Organism: Homo sapiens
Category: Metabolic

Pathway: PathWhiz Pt.2 Learning Tutorials (Red Membranes) (PW000969)